One subsystem of 1003201.3 (emmamglass/ProbioticsAndWomensHealth), a genome-scale metabolic model of Rickettsia typhi str. TH1527: 6 reactions and 7 genes.
The model file names no subsystems; reactions are grouped by the subsystem or pathway that their identifiers have in BiGG, VMH, KEGG or MetaCyc, so a group may be only a fragment of its pathway.
Identifiers like rty:RT0584 are KEGG genes, often of other species, which seem to stand in for this genome's matching genes.

- UDP-N-acetylmuramoyl-L-alanyl-D-glutamyl-L-lysine + ATP + Ala-Ala <-> UDP-N-acetylmuramoyl-L-alanyl-D-glutamyl-L-lysyl-D-alanyl-D-alanine + ADP + Phosphate + H+ in the cytosol. Udp-N-Acetylmuramoyl-L-Alanyl-D-Glutamyl-L-Lysine:Alanyl-D-Alanine Ligase (Adp-Forming) (EC 6.3.2.10), encoded by rty:RT0584 or thu:AC731_011185 or halk:CUU95_12670 or hmo:HM1_1592.
- Bactoprenyl diphosphate + H2O -> Phosphate + 2 H+ + Undecaprenylphosphate in the cytosol. Undecaprenyl-diphosphate phosphohydrolase (EC 3.6.1.27), encoded by dor:Desor_1601.
- UDPMurAc(oyl-L-Ala-D-gamma-Glu-L-Lys-D-Ala-D-Ala) + Undecaprenylphosphate <-> MurAc(oyl-L-Ala-D-gamma-Glu-L-Lys-D-Ala-D-Ala)-diphospho- undecaprenol + UMP in the cytosol. Udpmurac(Oyl-L-Ala-D-Gamma-Glu-L-Lys-D-Ala-D-Ala):Undecaprenyl-Phosphate Phospho-N-Acetylmuramoyl-Pentapeptide-Transferase (EC 2.7.8.13), encoded by rty:RT0583.
- Undecaprenylphosphate + UDP-N-acetylmuramoyl-L-alanyl-D-glutamyl-6-carboxy-L-lysyl-D-alanyl- D-alanine <-> UMP + Undecaprenyl-diphospho-N-acetylmuramoyl-L-alanyl-D-glutamyl-meso-2-6-diaminopimeloyl-D-alanyl-D-alanine in the cytosol. Udp-N-Acetylmuramoyl-L-Alanyl-Gamma-D-Glutamyl-Meso-2,6-Diaminopimeloyl-D-Alanyl-D-Alanine:Undecaprenyl-Phosphate Phospho-N-Acetylmuramoyl-Pentapeptide-Transferase (EC 2.7.8.13), encoded by rty:RT0583.
- Undecaprenyl-diphospho-N-acetylmuramoyl-L-alanyl-D-glutamyl-meso-2-6-diaminopimeloyl-D-alanyl-D-alanine + UDP-N-acetylglucosamine <-> Undecaprenyl-diphospho-N-acetylmuramoyl--N-acetylglucosamine-L-ala-D-glu-meso-2-6-diaminopimeloyl-D-ala-D-ala + UDP in the cytosol. Udp-N-Acetyl-D-Glucosamine:Undecaprenyl-Diphospho-N-Acetylmuramoyl-L-Alanyl-Gamma-D-Glutamyl-Meso-2,6-Diaminopimeloyl-D-Alanyl-D-Alanine 4-Beta-N-Acetylglucosaminlytransferase (EC 2.4.1.227), encoded by rtt:RTTH1527_01960.
- MurAc(oyl-L-Ala-D-gamma-Glu-L-Lys-D-Ala-D-Ala)-diphospho- undecaprenol + UDP-N-acetylglucosamine <-> Undecaprenyl-diphospho-N-acetylmuramoyl-(N-acetylglucosamine)-L-alanyl-gamma-D-glutamyl-L-lysyl-D-alanyl-D-alanine + UDP in the cytosol. Udp-N-Acetyl-D-Glucosamine:N-Acetyl-Alpha-D-Muramyl(Oyl-L-Ala-Gamma-D-Glu-L-Lys-D-Ala-D-Ala)-Diphosphoundecaprenol 4-Beta-N-Acetylglucosaminlytransferase (EC 2.4.1.227), encoded by rtt:RTTH1527_01960.

Genes: rty:RT0584, thu:AC731_011185, halk:CUU95_12670, hmo:HM1_1592, dor:Desor_1601, rtt:RTTH1527_01960, rty:RT0583

Subsystem: Peptidoglycan biosynthesis